One subsystem of ecoli_k12_genome (kshitijtandon/fisabio-gapseq-workshop), a genome-scale metabolic model of an organism or community that the file does not name: 4 reactions and 1 gene.

1. ATP:cob(I)yrinic acid-a,c-diamide Cobeta-adenosyltransferase, EC 2.5.1.17
   ATP + Cob(I)yrinate diamide <=> Triphosphate + Adenosyl cobyrinate diamide  (cytosol)
   Genes: NP_415786.1

2. ATP:cobinamide Cobeta-adenosyltransferase, EC 2.5.1.17
   ATP + Cobinamide <=> Triphosphate + Adenosyl cobinamide  (cytosol)
   Genes: NP_415786.1

3. ATP:cob(I)alamin Co-beta-adenosyltransferase, EC 2.5.1.17
   ATP + Cbl <=> Triphosphate + Calomide  (cytosol)
   Genes: NP_415786.1

4. cob(I)alamin adenosyltransferase, EC 2.5.1.17
   H2O + ATP + Cbl => PPi + Phosphate + H+ + Calomide  (cytosol)
   Genes: NP_415786.1

Subsystem: adenosylcobalamin salvage from cobalamin